Arginine Biosynthesis in Shigella dysenteriae M131649
Subsystem of Shigella dysenteriae M131649 SEED model (ModelSEED/ProjectNotebooks), a genome-scale metabolic model of Shigella dysenteriae M131649. It holds 8 reactions and 8 genes.

- 2-Oxoglutarate + N-Acetylornithine <-> L-Glutamate + 2-Acetamido-5-oxopentanoate in the cytosol. N2-Acetyl-L-ornithine:2-oxoglutarate aminotransferase (EC 2.6.1.11), encoded by peg.2402.
- Acetyl-CoA + L-Glutamate -> CoA + H+ + N-Acetyl-L-glutamate in the cytosol. Acetyl-CoA:L-glutamate N-acetyltransferase (EC 2.3.1.1), encoded by peg.35.
- ATP + H+ + N-Acetyl-L-glutamate <-> ADP + n-acetylglutamyl-phosphate in the cytosol. ATP:N-acetyl-L-glutamate 5-phosphotransferase (EC 2.7.2.8), encoded by peg.377.
- NADPH + n-acetylglutamyl-phosphate -> NADP + Phosphate + 2-Acetamido-5-oxopentanoate in the cytosol. N-Acetyl-L-glutamate-5-semialdehyde:NADP+ 5-oxidoreductase (EC 1.2.1.38), encoded by peg.379.
- H2O + N-Acetylornithine <-> Acetate + Ornithine in the cytosol. N2-Acetyl-L-ornithine amidohydrolase (EC 3.5.1.14), encoded by peg.381.
- Ornithine + Carbamoylphosphate -> Phosphate + 2 H+ + Citrulline in the cytosol. Carbamoyl-phosphate:L-ornithine carbamoyltransferase (EC 2.1.3.3), encoded by peg.202.
- ATP + L-Aspartate + Citrulline <-> PPi + AMP + L-Argininosuccinate in the cytosol. L-Citrulline:L-aspartate ligase (AMP-forming) (EC 6.3.4.5), encoded by peg.5.
- L-Argininosuccinate <-> L-Arginine + Fumarate in the cytosol. N-(L-Argininosuccinate) arginie-lyase (EC 4.3.2.1), encoded by peg.376.

Genes: peg.376, peg.2402, peg.35, peg.379, peg.5, peg.202, peg.381, peg.377